One subsystem of Saccharomyces cerevisiae_ActSeekN-O-2881.031673918169 (SandraCastilloPriego/CarveFungi), a genome-scale metabolic model of Saccharomyces cerevisiae: 10 reactions and 4 genes.
The model file names no subsystems; reactions are grouped by the subsystem or pathway that their identifiers have in BiGG, VMH, KEGG or MetaCyc, so a group may be only a fragment of its pathway.

- chorismate(2-) + L-glutamine zwitterion -> 4-amino-4-deoxychorismate(1-) + L-glutamate in the cytosol. chorismate:L-glutamine aminotransferase (2.6.1.85), encoded by NP_014431.1.
- ATP(4-) + 7,8-dihydropteroate + L-glutamate -> ADP(3-) + dihydrofolate(2-) + H+ + phosphate in the cytosol. 7.8-dihydropteroate:L-glutamate ligase (ADP-forming) (6.3.2.12|6.3.2.17), encoded by NP_014884.1 or NP_013831.1.
- ATP(4-) + L-glutamate + tetrahydropteroyl di-L-glutamate -> ADP(3-) + H+ + phosphate + tetrahydropteroyltri-L-glutamate(4-) in the cytosol. Tetrahydrofolate:L-glutamate gamma-ligase (ADP-forming) (6.3.2.17), encoded by NP_014884.1.
- ATP(4-) + L-glutamate + (6S)-5,6,7,8-tetrahydrofolate -> ADP(3-) + H+ + phosphate + tetrahydropteroyl di-L-glutamate in the cytosol. Tetrahydrofolate:L-glutamate gamma-ligase (ADP-forming) (6.3.2.17), encoded by NP_014884.1.
- 7,8-dihydroneopterin 3'-triphosphate(4-) + 3 H2O -> 7,8-dihydroneopterin + 3 phosphate + 2 H+ in the cytosol. 7,8-dihydroneopterin-3'-triphosphate phosphohydrolase (alkaline optimum) (3.6.1.-) (EC 3.1.3.1, 3.1.3.54, 3.1.7.6), encoded by NP_010769.3.
- 7,8-dihydroneopterin -> 2-amino-6-(hydroxymethyl)-7,8-dihydropteridin-4-one + glycolaldehyde in the cytosol. 7,8-dihydroneopterin glycolaldehyde-lyase [6-(hydroxymethyl)-7,8-dihydropterin-forming] (4.1.2.25), no gene assigned.
- 2-amino-6-(hydroxymethyl)-7,8-dihydropteridin-4-one + 4-aminobenzoate -> 7,8-dihydropteroate + H2O in the cytosol. 6-(hydroxymethyl)-7.8-dihydropterin:4-aminobenzoate 2-amino-4-hydroxydihydropteridine-6-methenyltransferase (2.5.1.15), no gene assigned.
- 2-amino-6-(hydroxymethyl)-7,8-dihydropteridin-4-one + ATP(4-) -> (7,8-dihydropterin-6-yl)methyl diphosphate(3-) + AMP(2-) + H+ in the cytosol. ATP:6-hydroxymethyl-7.8-dihydropterin 6'-diphosphotransferase (2.7.6.3), no gene assigned.
- (7,8-dihydropterin-6-yl)methyl diphosphate(3-) + 4-aminobenzoate -> 7,8-dihydropteroate + diphosphate(3-) in the cytosol. (7.8-dihydropterin-6-yl)methyl diphosphate:4-aminobenzoate 2-amino-4-hydroxy-7.8-dihydropteridine-6-methenyltransferase (2.5.1.15), no gene assigned.
- cyclic pyranopterin phosphate + 2 Thiocarboxy-[sulfur-carrier protein] <-> molybdopterin + 2 Sulfur-carrier protein in the cytosol. thiocarboxylated molybdopterin synthase:cyclic pyranopterin phosphate sulfurtransferase (EC 2.8.1.12), no gene assigned.

Subsystem: Folate biosynthesis